D-Amino acid metabolism - Leptotrichia sp. oral taxon 212
KEGG pathway leo00470
Organism: Leptotrichia sp. oral taxon 212 (Prokaryotes > Bacteria > Fusobacteriota > Leptotrichia)
Projected from a reference pathway through KEGG orthologs, so not all of it need apply to this organism.
Only part of this genome's gene assignments is listed here.
Class: Metabolism > Metabolism of other amino acids

Reactions:
* L-Arginine <=> D-Arginine (R00567, EC 5.1.1.10). Catalysed by amino-acid racemase: AMK43_08095.
* L-Alanine <=> D-Alanine (R00401, EC 5.1.1.1). Catalysed by alanine racemase: AMK43_07920.
* L-Glutamine <=> D-Glutamine (R00579, EC 5.1.1.10). Catalysed by amino-acid racemase: AMK43_08095.
* D-Glutamate => UDP-N-acetylmuramoyl-L-alanyl-D-glutamate. ATP + UDP-N-acetylmuramoyl-L-alanine + D-Glutamate <=> ADP + Orthophosphate + UDP-N-acetylmuramoyl-L-alanyl-D-glutamate (R02783, EC 6.3.2.9). Catalysed by UDP-N-acetylmuramoylalanine--D-glutamate ligase: AMK43_00285.
* L-Glutamate <=> D-Glutamate (R00260, EC 5.1.1.3). Catalysed by glutamate racemase: AMK43_10435.
* L-Serine <=> D-Serine (R00589, EC 5.1.1.10). Catalysed by amino-acid racemase: AMK43_08095.
* L-Ornithine <=> D-Ornithine (R00672, EC 5.1.1.10). Catalysed by amino-acid racemase: AMK43_08095.
* L-Cysteine <=> D-Cysteine (R00903, EC 5.1.1.10). Catalysed by amino-acid racemase: AMK43_08095.
* LL-2,6-Diaminoheptanedioate <=> meso-2,6-Diaminoheptanedioate (R02735, EC 5.1.1.7). Catalysed by diaminopimelate epimerase: AMK43_07685.
* meso-2,6-Diaminoheptanedioate => L-Lysine. meso-2,6-Diaminoheptanedioate <=> L-Lysine + CO2 (R00451, EC 4.1.1.20). Catalysed by diaminopimelate decarboxylase: AMK43_07695.
* L-Lysine <=> D-Lysine (R00460, EC 5.1.1.10). Catalysed by amino-acid racemase: AMK43_08095.
